tRNA processing in an organism or community that the file does not name
Subsystem of UTI89 (AuReMe/MeneVal), a genome-scale metabolic model of an organism or community that the file does not name. It holds 10 reactions and 7 genes.

1. ribonuclease P protein component
   a tRNA precursor with a 5' extension and a short 3' extension + H2O → a tRNA precursor with a short 3' extension + a tRNA fragment  (cytosol)
   Genes: UTI89_C4255

2. ribonuclease PH
   a tRNA precursor with a short 3' extension + phosphate → an uncharged tRNA + a ribonucleoside diphosphate  (cytosol)
   Genes: UTI89_C4187

3. ribonuclease D
   a tRNA precursor with a short 3' extension → an uncharged tRNA + a nucleoside 5'-monophosphate  (cytosol)
   Genes: (UTI89_C1998) or (UTI89_C1843)

4. exoribonuclease II
   H2O + a tRNA precursor with a 5' extension and a long 3' trailer → a tRNA precursor with a 5' extension + a ribonucleoside 5'-monophosphate  (cytosol)
   Genes: (UTI89_C2552) or (UTI89_C1559)

5. ribonuclease P protein component
   a tRNA precursor with a 5' extension + H2O → an uncharged tRNA + a tRNA fragment  (cytosol)
   Genes: UTI89_C4255

6. RNase E
   a polycistronic tRNA precursor + H2O → a tRNA precursor with a 5' extension and a long 3' trailer + a polycistronic tRNA precursor  (cytosol)
   Genes: UTI89_C1209

7. RNase E
   a polycistronic tRNA precursor + H2O → a tRNA precursor with a 5' extension and a short 3' extension + a polycistronic tRNA precursor  (cytosol)
   Genes: UTI89_C1209

8. ribonuclease PH
   a tRNA precursor with a 5' extension and a short 3' extension + phosphate → a tRNA precursor with a 5' extension + a ribonucleoside diphosphate  (cytosol)
   Genes: UTI89_C4187

9. ribonuclease D
   a tRNA precursor with a 5' extension and a short 3' extension → a tRNA precursor with a 5' extension + a ribonucleoside 5'-monophosphate  (cytosol)
   Genes: (UTI89_C1998) or (UTI89_C1843)

10. exoribonuclease II
   a tRNA precursor with a 5' extension and a long 3' trailer + H2O → a tRNA precursor with a 5' extension and a short 3' extension + a nucleoside 5'-monophosphate  (cytosol)
   Genes: UTI89_C1559

Genes: UTI89_C4255, UTI89_C2552, UTI89_C1559, UTI89_C1209, UTI89_C4187, UTI89_C1998, UTI89_C1843